Transport, periplasmatic in Escherichia coli KTE7 (part 6 of 6)
Subsystem of AGORA2 Escherichia coli KTE7, a genome-scale metabolic model of Escherichia coli KTE7, version 2.01. It holds 1136 reactions.

- SCH 57871 [cytosol] => SCH 57871 [periplasm]. beta-glucuronidase reaction product export SCH 57871, periplasmatic, no gene assigned.
- SCH 57871 [extracellular space] <=> SCH 57871 [periplasm]. SCH 57871 diffusion extracellular to periplasm, no gene assigned.
- selenite [extracellular space] <=> selenite [periplasm]. selenite diffusion extracellular to periplasm, no gene assigned.
- selenate [extracellular space] <=> selenate [periplasm]. selenate diffusion extracellular to periplasm, no gene assigned.
- D-serine [extracellular space] <=> D-serine [periplasm]. D-serine diffusion extracellular to periplasm, no gene assigned.
- H+ [periplasm] + D-serine [periplasm] <=> H+ [cytosol] + D-serine [cytosol]. d_Serine transport via proton symport, periplasmatic, no gene assigned.
- L-serine [extracellular space] <=> L-serine [periplasm]. L-serine diffusion extracellular to periplasm, no gene assigned.
- H+ [periplasm] + L-serine [periplasm] => H+ [cytosol] + L-serine [cytosol]. Major Facilitator (Mfs) Tcdb:2.A.18.8.1, periplasmatic, no gene assigned.
- L-serine [periplasm] <=> L-serine [cytosol]. Major Facilitator (Mfs) Tcdb:2.A.1.44.1, periplasmatic, no gene assigned.
- Nw 1689 Acyl Glucuronide [extracellular space] <=> Nw 1689 Acyl Glucuronide [periplasm]. Nw 1689 Acyl Glucuronide diffusion extracellular to periplasm, no gene assigned.
- H+ [periplasm] + Nw 1689 Acyl Glucuronide [periplasm] => H+ [cytosol] + Nw 1689 Acyl Glucuronide [cytosol]. Glucuronate transport in via proton symport Nw 1689 Acyl Glucuronide, periplasmatic, no gene assigned.
- Nw 1689 (N-Dealkylated Safinamide) [cytosol] => Nw 1689 (N-Dealkylated Safinamide) [periplasm]. beta-glucuronidase reaction product export Nw 1689 (N-Dealkylated Safinamide), periplasmatic, no gene assigned.
- Nw 1689 (N-Dealkylated Safinamide) [extracellular space] <=> Nw 1689 (N-Dealkylated Safinamide) [periplasm]. Nw 1689 (N-Dealkylated Safinamide) diffusion extracellular to periplasm, no gene assigned.
- Sulfathiazole Glucuronide [extracellular space] <=> Sulfathiazole Glucuronide [periplasm]. Sulfathiazole Glucuronide diffusion extracellular to periplasm, no gene assigned.
- H+ [periplasm] + Sulfathiazole Glucuronide [periplasm] => H+ [cytosol] + Sulfathiazole Glucuronide [cytosol]. Glucuronate transport in via proton symport Sulfathiazole Glucuronide, periplasmatic, no gene assigned.
- Sulfathiazole [cytosol] => Sulfathiazole [periplasm]. beta-glucuronidase reaction product export Sulfathiazole, periplasmatic, no gene assigned.
- Sulfathiazole [extracellular space] <=> Sulfathiazole [periplasm]. Sulfathiazole diffusion extracellular to periplasm, no gene assigned.
- Siroheme [extracellular space] <=> Siroheme [periplasm]. Siroheme diffusion extracellular to periplasm, no gene assigned.
- ATP [cytosol] + H2O [cytosol] + Siroheme [periplasm] => ADP [cytosol] + H+ [cytosol] + phosphate [cytosol] + Siroheme [cytosol]. Siroheme transport via ABC system, periplasmatic, no gene assigned.
- simvastatin-acyl-glucuronide [extracellular space] <=> simvastatin-acyl-glucuronide [periplasm]. simvastatin-acyl-glucuronide diffusion extracellular to periplasm, no gene assigned.
- H+ [periplasm] + simvastatin-acyl-glucuronide [periplasm] => H+ [cytosol] + simvastatin-acyl-glucuronide [cytosol]. Glucuronate transport in via proton symport simvastatin-acyl-glucuronide, periplasmatic, no gene assigned.
- 2-Sulfamoylacetylphenol Glucuronide [extracellular space] <=> 2-Sulfamoylacetylphenol Glucuronide [periplasm]. 2-Sulfamoylacetylphenol Glucuronide diffusion extracellular to periplasm, no gene assigned.
- H+ [periplasm] + 2-Sulfamoylacetylphenol Glucuronide [periplasm] => H+ [cytosol] + 2-Sulfamoylacetylphenol Glucuronide [cytosol]. Glucuronate transport in via proton symport 2-Sulfamoylacetylphenol Glucuronide, periplasmatic, no gene assigned.
- 2-Sulfamoylacetylphenol [cytosol] => 2-Sulfamoylacetylphenol [periplasm]. beta-glucuronidase reaction product export 2-Sulfamoylacetylphenol, periplasmatic, no gene assigned.
- 2-Sulfamoylacetylphenol [extracellular space] <=> 2-Sulfamoylacetylphenol [periplasm]. 2-Sulfamoylacetylphenol diffusion extracellular to periplasm, no gene assigned.
- simvastatin dihydroxy acid form [cytosol] => simvastatin dihydroxy acid form [periplasm]. beta-glucuronidase reaction product export simvastatin dihydroxy acid form, periplasmatic, no gene assigned.
- simvastatin dihydroxy acid form [extracellular space] <=> simvastatin dihydroxy acid form [periplasm]. simvastatin dihydroxy acid form diffusion extracellular to periplasm, no gene assigned.
- SN38 glucuronide [extracellular space] <=> SN38 glucuronide [periplasm]. SN38 glucuronide diffusion extracellular to periplasm, no gene assigned.
- H+ [periplasm] + SN38 glucuronide [periplasm] => H+ [cytosol] + SN38 glucuronide [cytosol]. Glucuronate transport in via proton symport SN38 glucuronide, periplasmatic, no gene assigned.
- SN-38 [cytosol] => SN-38 [periplasm]. beta-glucuronidase reaction product export SN-38 (active metabolite of irinotecan), periplasmatic, no gene assigned.
- SN-38 [extracellular space] <=> SN-38 [periplasm]. SN-38 diffusion extracellular to periplasm, no gene assigned.
- sulfate [extracellular space] <=> sulfate [periplasm]. sulfate diffusion extracellular to periplasm, no gene assigned.
- H+ [periplasm] + sulfate [periplasm] <=> H+ [cytosol] + sulfate [cytosol]. sulfate transport in via proton symport, periplasmatic, no gene assigned.
- ATP [cytosol] + H2O [cytosol] + sulfate [periplasm] => ADP [cytosol] + H+ [cytosol] + phosphate [cytosol] + sulfate [cytosol]. sulfate transport via ABC system, periplasmatic (EC 3.6.3.25), no gene assigned.
- Spermidine [extracellular space] <=> Spermidine [periplasm]. Spermidine diffusion extracellular to periplasm, no gene assigned.
- ATP [cytosol] + H2O [cytosol] + Spermidine [periplasm] => ADP [cytosol] + H+ [cytosol] + phosphate [cytosol] + Spermidine [cytosol]. spermidine transport via ABC system, periplasmatic (EC 3.6.3.31), no gene assigned.
- Sulfinpyrazone Glucuronide [extracellular space] <=> Sulfinpyrazone Glucuronide [periplasm]. Sulfinpyrazone Glucuronide diffusion extracellular to periplasm, no gene assigned.
- H+ [periplasm] + Sulfinpyrazone Glucuronide [periplasm] => H+ [cytosol] + Sulfinpyrazone Glucuronide [cytosol]. Glucuronate transport in via proton symport Sulfinpyrazone Glucuronide, periplasmatic, no gene assigned.
- Sulfinpyrazone Sulfone Glucuronide [extracellular space] <=> Sulfinpyrazone Sulfone Glucuronide [periplasm]. Sulfinpyrazone Sulfone Glucuronide diffusion extracellular to periplasm, no gene assigned.
- H+ [periplasm] + Sulfinpyrazone Sulfone Glucuronide [periplasm] => H+ [cytosol] + Sulfinpyrazone Sulfone Glucuronide [cytosol]. Glucuronate transport in via proton symport Sulfinpyrazone Sulfone Glucuronide, periplasmatic, no gene assigned.
- Sulfinpyrazone Sulfone [cytosol] => Sulfinpyrazone Sulfone [periplasm]. beta-glucuronidase reaction product export Sulfinpyrazone Sulfone, periplasmatic, no gene assigned.
- Sulfinpyrazone Sulfone [extracellular space] <=> Sulfinpyrazone Sulfone [periplasm]. Sulfinpyrazone Sulfone diffusion extracellular to periplasm, no gene assigned.
- Sulfinpyrazone [cytosol] => Sulfinpyrazone [periplasm]. beta-glucuronidase reaction product export Sulfinpyrazone, periplasmatic, no gene assigned.
- Sulfinpyrazone [extracellular space] <=> Sulfinpyrazone [periplasm]. Sulfinpyrazone diffusion extracellular to periplasm, no gene assigned.
- Sitagliptin M3 (Ether Glucuronide Conjugate Of A Hydroxylated Derivative) [extracellular space] <=> Sitagliptin M3 (Ether Glucuronide Conjugate Of A Hydroxylated Derivative) [periplasm]. Sitagliptin M3 (Ether Glucuronide Conjugate Of A Hydroxylated Derivative) diffusion extracellular to periplasm, no gene assigned.
- H+ [periplasm] + Sitagliptin M3 (Ether Glucuronide Conjugate Of A Hydroxylated Derivative) [periplasm] => H+ [cytosol] + Sitagliptin M3 (Ether Glucuronide Conjugate Of A Hydroxylated Derivative) [cytosol]. Glucuronate transport in via proton symport Sitagliptin M3 (Ether Glucuronide Conjugate Of A Hydroxylated Derivative), periplasm... <Preview truncated at 128 characters>, no gene assigned.
- Sitagliptin M4 (N-Carbomyl Glucuronide Conjugate) [extracellular space] <=> Sitagliptin M4 (N-Carbomyl Glucuronide Conjugate) [periplasm]. Sitagliptin M4 (N-Carbomyl Glucuronide Conjugate) diffusion extracellular to periplasm, no gene assigned.
- H+ [periplasm] + Sitagliptin M4 (N-Carbomyl Glucuronide Conjugate) [periplasm] => H+ [cytosol] + Sitagliptin M4 (N-Carbomyl Glucuronide Conjugate) [cytosol]. Glucuronate transport in via proton symport Sitagliptin M4 (N-Carbomyl Glucuronide Conjugate), periplasmatic, no gene assigned.
- Sitagliptin [cytosol] => Sitagliptin [periplasm]. beta-glucuronidase reaction product export Sitagliptin, periplasmatic, no gene assigned.
- Sitagliptin [extracellular space] <=> Sitagliptin [periplasm]. Sitagliptin diffusion extracellular to periplasm, no gene assigned.
- Stachyose [extracellular space] <=> Stachyose [periplasm]. Stachyose diffusion extracellular to periplasm, no gene assigned.
- ATP [cytosol] + H2O [cytosol] + Stachyose [periplasm] => ADP [cytosol] + H+ [cytosol] + phosphate [cytosol] + Stachyose [cytosol]. stachyose transport via ABC system (import), periplasmatic, no gene assigned.
- Sucrose [extracellular space] <=> Sucrose [periplasm]. Sucrose diffusion extracellular to periplasm, no gene assigned.
- Phosphoenolpyruvate [cytosol] + Sucrose [periplasm] => Pyruvate [cytosol] + Sucrose 6-phosphate [cytosol]. sucrose transport via PEP:Pyr PTS, periplasmatic, no gene assigned.
- sulfoacetate [extracellular space] <=> sulfoacetate [periplasm]. sulfoacetate diffusion extracellular to periplasm, no gene assigned.
- ATP [cytosol] + H2O [cytosol] + sulfoacetate [periplasm] => ADP [cytosol] + H+ [cytosol] + phosphate [cytosol] + sulfoacetate [cytosol]. sulfoacetate transport via ABC system, periplasmatic, no gene assigned.
- S-4-Hydroxywarfarin Glucuronate [extracellular space] <=> S-4-Hydroxywarfarin Glucuronate [periplasm]. S-4-Hydroxywarfarin Glucuronate diffusion extracellular to periplasm, no gene assigned.
- S-4-Hydroxywarfarin Glucuronate [periplasm] + H+ [periplasm] => S-4-Hydroxywarfarin Glucuronate [cytosol] + H+ [cytosol]. Glucuronate transport in via proton symport S-4-Hydroxywarfarin Glucuronate, periplasmatic, no gene assigned.
- S-4-Hydroxywarfarin [cytosol] => S-4-Hydroxywarfarin [periplasm]. beta-glucuronidase reaction product export S-4-Hydroxywarfarin, periplasmatic, no gene assigned.
- S-4-Hydroxywarfarin [extracellular space] <=> S-4-Hydroxywarfarin [periplasm]. S-4-Hydroxywarfarin diffusion extracellular to periplasm, no gene assigned.
- S-6-Hydroxywarfarin Glucuronate [extracellular space] <=> S-6-Hydroxywarfarin Glucuronate [periplasm]. S-6-Hydroxywarfarin Glucuronate diffusion extracellular to periplasm, no gene assigned.
- S-6-Hydroxywarfarin Glucuronate [periplasm] + H+ [periplasm] => S-6-Hydroxywarfarin Glucuronate [cytosol] + H+ [cytosol]. Glucuronate transport in via proton symport S-6-Hydroxywarfarin Glucuronate, periplasmatic, no gene assigned.
- S-6-Hydroxywarfarin [cytosol] => S-6-Hydroxywarfarin [periplasm]. beta-glucuronidase reaction product export S-6-Hydroxywarfarin, periplasmatic, no gene assigned.
- S-6-Hydroxywarfarin [extracellular space] <=> S-6-Hydroxywarfarin [periplasm]. S-6-Hydroxywarfarin diffusion extracellular to periplasm, no gene assigned.
- D-Tagaturonate [extracellular space] <=> D-Tagaturonate [periplasm]. D-Tagaturonate diffusion extracellular to periplasm, no gene assigned.
- ATP [cytosol] + H2O [cytosol] + D-Tagaturonate [periplasm] => ADP [cytosol] + H+ [cytosol] + phosphate [cytosol] + D-Tagaturonate [cytosol]. D-Tagaturonate transport via ABC system, periplasmatic, no gene assigned.
- N-(2-Methyl-3-Chlorophenyl)-Anthranilic Acid [extracellular space] <=> N-(2-Methyl-3-Chlorophenyl)-Anthranilic Acid [periplasm]. N-(2-Methyl-3-Chlorophenyl)-Anthranilic Acid diffusion extracellular to periplasm, no gene assigned.
- H+ [periplasm] + N-(2-Methyl-3-Chlorophenyl)-Anthranilic Acid [periplasm] => H+ [cytosol] + N-(2-Methyl-3-Chlorophenyl)-Anthranilic Acid [cytosol]. Glucuronate transport in via proton symport N-(2-Methyl-3-Chlorophenyl)-Anthranilic Acid, periplasmatic, no gene assigned.
- Taurine [extracellular space] <=> Taurine [periplasm]. Taurine diffusion extracellular to periplasm, no gene assigned.
- ATP [cytosol] + H2O [cytosol] + Taurine [periplasm] => ADP [cytosol] + H+ [cytosol] + phosphate [cytosol] + Taurine [cytosol]. taurine transport via ABC system, periplasmatic (EC 3.6.3.36), no gene assigned.
- taurocholate [extracellular space] <=> taurocholate [periplasm]. Taurocholate diffusion extracellular to periplasm, no gene assigned.
- taurochenodeoxycholate [extracellular space] <=> taurochenodeoxycholate [periplasm]. taurochenodeoxycholate diffusion extracellular to periplasm, no gene assigned.
- Taurodeoxycholic acid [extracellular space] <=> Taurodeoxycholic acid [periplasm]. Taurodeoxycholic acid diffusion extracellular to periplasm, no gene assigned.
- Troglitazone Glucuronide [extracellular space] <=> Troglitazone Glucuronide [periplasm]. Troglitazone Glucuronide diffusion extracellular to periplasm, no gene assigned.
- H+ [periplasm] + Troglitazone Glucuronide [periplasm] => H+ [cytosol] + Troglitazone Glucuronide [cytosol]. Glucuronate transport in via proton symport Troglitazone Glucuronide, periplasmatic, no gene assigned.
- Troglitazone [cytosol] => Troglitazone [periplasm]. beta-glucuronidase reaction product export Troglitazone, periplasmatic, no gene assigned.
- Troglitazone [extracellular space] <=> Troglitazone [periplasm]. Troglitazone diffusion extracellular to periplasm, no gene assigned.
- 5,6,7,8-Tetrahydrofolate [cytosol] => 5,6,7,8-Tetrahydrofolate [periplasm]. Tetrahydrofolate secretion, periplasmatic, no gene assigned.
- 5,6,7,8-Tetrahydrofolate [extracellular space] <=> 5,6,7,8-Tetrahydrofolate [periplasm]. 5,6,7,8-Tetrahydrofolate diffusion extracellular to periplasm, no gene assigned.
- Thiamin [extracellular space] <=> Thiamin [periplasm]. Thiamin diffusion extracellular to periplasm, no gene assigned.
- ATP [cytosol] + H2O [cytosol] + Thiamin [periplasm] => ADP [cytosol] + H+ [cytosol] + phosphate [cytosol] + Thiamin [cytosol]. thiamine transport via ABC system, periplasmatic, no gene assigned.
- H+ [cytosol] + Thiamin [periplasm] <=> H+ [periplasm] + Thiamin [cytosol]. Thiamine Transport in via Proton Antiport, periplasmatic, no gene assigned.
- L-threonine [extracellular space] <=> L-threonine [periplasm]. L-threonine diffusion extracellular to periplasm, no gene assigned.
- H+ [periplasm] + L-threonine [periplasm] <=> H+ [cytosol] + L-threonine [cytosol]. L-threonine reversible transport via proton symport, periplasmatic, no gene assigned.
- thiomethyl-sulphoxide-conjugate-acetaminophen [cytosol] => thiomethyl-sulphoxide-conjugate-acetaminophen [periplasm]. beta-glucuronidase reaction product export thiomethyl-sulphoxide-conjugate-acetaminophen, periplasmatic, no gene assigned.
- thiomethyl-sulphoxide-conjugate-acetaminophen [extracellular space] <=> thiomethyl-sulphoxide-conjugate-acetaminophen [periplasm]. thiomethyl-sulphoxide-conjugate-acetaminophen diffusion extracellular to periplasm, no gene assigned.
- Thymidine [extracellular space] <=> Thymidine [periplasm]. Thymidine diffusion extracellular to periplasm, no gene assigned.
- H+ [periplasm] + Thymidine [periplasm] <=> H+ [cytosol] + Thymidine [cytosol]. Thymidine Transport in via Proton Symport Reversible, periplasmatic, no gene assigned.
- Tolfenamic Acid 1A [cytosol] => Tolfenamic Acid 1A [periplasm]. beta-glucuronidase reaction product export Tolfenamic Acid 1A, periplasmatic, no gene assigned.
- Tolfenamic Acid 1A [extracellular space] <=> Tolfenamic Acid 1A [periplasm]. Tolfenamic Acid 1A diffusion extracellular to periplasm, no gene assigned.
- Tolfenamic Acid 1B [cytosol] => Tolfenamic Acid 1B [periplasm]. beta-glucuronidase reaction product export Tolfenamic Acid 1B, periplasmatic, no gene assigned.
- Tolfenamic Acid 1B [extracellular space] <=> Tolfenamic Acid 1B [periplasm]. Tolfenamic Acid 1B diffusion extracellular to periplasm, no gene assigned.
- Tolfenamic Acid 1X [cytosol] => Tolfenamic Acid 1X [periplasm]. beta-glucuronidase reaction product export Tolfenamic Acid 1X, periplasmatic, no gene assigned.
- Tolfenamic Acid 1X [extracellular space] <=> Tolfenamic Acid 1X [periplasm]. Tolfenamic Acid 1X diffusion extracellular to periplasm, no gene assigned.
- Tolfenamic Acid 2A [cytosol] => Tolfenamic Acid 2A [periplasm]. beta-glucuronidase reaction product export Tolfenamic Acid 2A, periplasmatic, no gene assigned.
- Tolfenamic Acid 2A [extracellular space] <=> Tolfenamic Acid 2A [periplasm]. Tolfenamic Acid 2A diffusion extracellular to periplasm, no gene assigned.
- Tolfenamic Acid 2 [cytosol] => Tolfenamic Acid 2 [periplasm]. beta-glucuronidase reaction product export Tolfenamic Acid 2, periplasmatic, no gene assigned.
- Tolfenamic Acid 2 [extracellular space] <=> Tolfenamic Acid 2 [periplasm]. Tolfenamic Acid 2 diffusion extracellular to periplasm, no gene assigned.
- Tolfenamic Acid 3 [cytosol] => Tolfenamic Acid 3 [periplasm]. beta-glucuronidase reaction product export Tolfenamic Acid 3, periplasmatic, no gene assigned.
- Tolfenamic Acid 3 [extracellular space] <=> Tolfenamic Acid 3 [periplasm]. Tolfenamic Acid 3 diffusion extracellular to periplasm, no gene assigned.
- Tolfenamic Acid 4 [cytosol] => Tolfenamic Acid 4 [periplasm]. beta-glucuronidase reaction product export Tolfenamic Acid 4, periplasmatic, no gene assigned.
- Tolfenamic Acid 4 [extracellular space] <=> Tolfenamic Acid 4 [periplasm]. Tolfenamic Acid 4 diffusion extracellular to periplasm, no gene assigned.
- N-(2-Hydroxymethyl-3-Chlorophenyl)-Anthranilic Acid [extracellular space] <=> N-(2-Hydroxymethyl-3-Chlorophenyl)-Anthranilic Acid [periplasm]. N-(2-Hydroxymethyl-3-Chlorophenyl)-Anthranilic Acid  diffusion extracellular to periplasm, no gene assigned.
- H+ [periplasm] + N-(2-Hydroxymethyl-3-Chlorophenyl)-Anthranilic Acid [periplasm] => H+ [cytosol] + N-(2-Hydroxymethyl-3-Chlorophenyl)-Anthranilic Acid [cytosol]. Glucuronate transport in via proton symport N-(2-Hydroxymethyl-3-Chlorophenyl)-Anthranilic Acid, periplasmatic, no gene assigned.
- N-(2-Hydroxymethyl-3-Chloro-4-Hydroxyphenyl)-Anthranilic Acid [extracellular space] <=> N-(2-Hydroxymethyl-3-Chloro-4-Hydroxyphenyl)-Anthranilic Acid [periplasm]. N-(2-Hydroxymethyl-3-Chloro-4-Hydroxyphenyl)-Anthranilic Acid  diffusion extracellular to periplasm, no gene assigned.
- H+ [periplasm] + N-(2-Hydroxymethyl-3-Chloro-4-Hydroxyphenyl)-Anthranilic Acid [periplasm] => H+ [cytosol] + N-(2-Hydroxymethyl-3-Chloro-4-Hydroxyphenyl)-Anthranilic Acid [cytosol]. Glucuronate transport in via proton symport N-(2-Hydroxymethyl-3-Chloro-4-Hydroxyphenyl)-Anthranilic Acid, periplasmatic, no gene assigned.
- N-(2-Formyl-3-Chlorophenyl) Anthranilic Acid [extracellular space] <=> N-(2-Formyl-3-Chlorophenyl) Anthranilic Acid [periplasm]. N-(2-Formyl-3-Chlorophenyl) Anthranilic Acid  diffusion extracellular to periplasm, no gene assigned.
- H+ [periplasm] + N-(2-Formyl-3-Chlorophenyl) Anthranilic Acid [periplasm] => H+ [cytosol] + N-(2-Formyl-3-Chlorophenyl) Anthranilic Acid [cytosol]. Glucuronate transport in via proton symport N-(2-Formyl-3-Chlorophenyl) Anthranilic Acid, periplasmatic, no gene assigned.
- Tolfenamic Acid M4A [extracellular space] <=> Tolfenamic Acid M4A [periplasm]. Tolfenamic Acid M4A diffusion extracellular to periplasm, no gene assigned.
- H+ [periplasm] + Tolfenamic Acid M4A [periplasm] => H+ [cytosol] + Tolfenamic Acid M4A [cytosol]. Glucuronate transport in via proton symport Tolfenamic Acid M4A, periplasmatic, no gene assigned.
- N-(2-Methyl-3- Chloro-4-Hydroxyphenyl)-Anthranilic Acid [extracellular space] <=> N-(2-Methyl-3- Chloro-4-Hydroxyphenyl)-Anthranilic Acid [periplasm]. N-(2-Methyl-3- Chloro-4-Hydroxyphenyl)-Anthranilic Acid  diffusion extracellular to periplasm, no gene assigned.
- H+ [periplasm] + N-(2-Methyl-3- Chloro-4-Hydroxyphenyl)-Anthranilic Acid [periplasm] => H+ [cytosol] + N-(2-Methyl-3- Chloro-4-Hydroxyphenyl)-Anthranilic Acid [cytosol]. Glucuronate transport in via proton symport N-(2-Methyl-3- Chloro-4-Hydroxyphenyl)-Anthranilic Acid, periplasmatic, no gene assigned.
- Tolfenamic Acid M5A [extracellular space] <=> Tolfenamic Acid M5A [periplasm]. Tolfenamic Acid M5A diffusion extracellular to periplasm, no gene assigned.
- H+ [periplasm] + Tolfenamic Acid M5A [periplasm] => H+ [cytosol] + Tolfenamic Acid M5A [cytosol]. Glucuronate transport in via proton symport Tolfenamic Acid M5A, periplasmatic, no gene assigned.
- Tolfenamic Acid M5B [extracellular space] <=> Tolfenamic Acid M5B [periplasm]. Tolfenamic Acid M5B diffusion extracellular to periplasm, no gene assigned.
- H+ [periplasm] + Tolfenamic Acid M5B [periplasm] => H+ [cytosol] + Tolfenamic Acid M5B [cytosol]. Glucuronate transport in via proton symport Tolfenamic Acid M5B, periplasmatic, no gene assigned.
- N-(2-Methyl-3-Chloro-5-Hydroxyphenyl)-Anthranilic Acid [extracellular space] <=> N-(2-Methyl-3-Chloro-5-Hydroxyphenyl)-Anthranilic Acid [periplasm]. N-(2-Methyl-3-Chloro-5-Hydroxyphenyl)-Anthranilic Acid  diffusion extracellular to periplasm, no gene assigned.
- H+ [periplasm] + N-(2-Methyl-3-Chloro-5-Hydroxyphenyl)-Anthranilic Acid [periplasm] => H+ [cytosol] + N-(2-Methyl-3-Chloro-5-Hydroxyphenyl)-Anthranilic Acid [cytosol]. Glucuronate transport in via proton symport N-(2-Methyl-3-Chloro-5-Hydroxyphenyl)-Anthranilic Acid, periplasmatic, no gene assigned.
- N-(2-Methyl-3-Chloro-5-Hydroxyphenyl)-Anthranilic Acid [cytosol] => N-(2-Methyl-3-Chloro-5-Hydroxyphenyl)-Anthranilic Acid [periplasm]. beta-glucuronidase reaction product export N-(2-Methyl-3-Chloro-5-Hydroxyphenyl)-Anthranilic Acid, periplasmatic, no gene assigned.
- N-(2-Carboxy-3-Chlorophenyl)-Anthranilic Acid [extracellular space] <=> N-(2-Carboxy-3-Chlorophenyl)-Anthranilic Acid [periplasm]. N-(2-Carboxy-3-Chlorophenyl)-Anthranilic Acid  diffusion extracellular to periplasm, no gene assigned.
- H+ [periplasm] + N-(2-Carboxy-3-Chlorophenyl)-Anthranilic Acid [periplasm] => H+ [cytosol] + N-(2-Carboxy-3-Chlorophenyl)-Anthranilic Acid [cytosol]. Glucuronate transport in via proton symport N-(2-Carboxy-3-Chlorophenyl)-Anthranilic Acid, periplasmatic, no gene assigned.
- N-(2-Methyl-3-Chloro-4-Metoxyphenyl)-Anthranilic Acid [extracellular space] <=> N-(2-Methyl-3-Chloro-4-Metoxyphenyl)-Anthranilic Acid [periplasm]. N-(2-Methyl-3-Chloro-4-Metoxyphenyl)-Anthranilic Acid  diffusion extracellular to periplasm, no gene assigned.
- H+ [periplasm] + N-(2-Methyl-3-Chloro-4-Metoxyphenyl)-Anthranilic Acid [periplasm] => H+ [cytosol] + N-(2-Methyl-3-Chloro-4-Metoxyphenyl)-Anthranilic Acid [cytosol]. Glucuronate transport in via proton symport N-(2-Methyl-3-Chloro-4-Metoxyphenyl)-Anthranilic Acid, periplasmatic, no gene assigned.
- Tolfenamic Acid [cytosol] => Tolfenamic Acid [periplasm]. beta-glucuronidase reaction product export Tolfenamic Acid, periplasmatic, no gene assigned.
- Tolfenamic Acid [extracellular space] <=> Tolfenamic Acid [periplasm]. Tolfenamic Acid diffusion extracellular to periplasm, no gene assigned.
- Telmisartan Glucuronide [extracellular space] <=> Telmisartan Glucuronide [periplasm]. Telmisartan Glucuronide diffusion extracellular to periplasm, no gene assigned.
- H+ [periplasm] + Telmisartan Glucuronide [periplasm] => H+ [cytosol] + Telmisartan Glucuronide [cytosol]. Glucuronate transport in via proton symport Telmisartan Glucuronide, periplasmatic, no gene assigned.
- Telmisartan [cytosol] => Telmisartan [periplasm]. beta-glucuronidase reaction product export Telmisartan, periplasmatic, no gene assigned.
- Telmisartan [extracellular space] <=> Telmisartan [periplasm]. Telmisartan diffusion extracellular to periplasm, no gene assigned.
- thiomethyl-conjugate-acetaminophen [cytosol] => thiomethyl-conjugate-acetaminophen [periplasm]. beta-glucuronidase reaction product export thiomethyl-conjugate-acetaminophen, periplasmatic, no gene assigned.
- thiomethyl-conjugate-acetaminophen [extracellular space] <=> thiomethyl-conjugate-acetaminophen [periplasm]. thiomethyl-conjugate-acetaminophen diffusion extracellular to periplasm, no gene assigned.
- Trimethylamine N-oxide [extracellular space] <=> Trimethylamine N-oxide [periplasm]. Trimethylamine N-oxide diffusion extracellular to periplasm, no gene assigned.
- trimethylamine [extracellular space] <=> trimethylamine [periplasm]. trimethylamine diffusion extracellular to periplasm, no gene assigned.
- Tolcapone N-Acetyl Amino Glucuronide [extracellular space] <=> Tolcapone N-Acetyl Amino Glucuronide [periplasm]. Tolcapone N-Acetyl Amino Glucuronide diffusion extracellular to periplasm, no gene assigned.
- H+ [periplasm] + Tolcapone N-Acetyl Amino Glucuronide [periplasm] => H+ [cytosol] + Tolcapone N-Acetyl Amino Glucuronide [cytosol]. Glucuronate transport in via proton symport Tolcapone N-Acetyl Amino Glucuronide, periplasmatic, no gene assigned.
- Tolcapone N-Acetyl Amino Metabolite [cytosol] => Tolcapone N-Acetyl Amino Metabolite [periplasm]. beta-glucuronidase reaction product export Tolcapone N-Acetyl Amino Metabolite, periplasmatic, no gene assigned.
- Tolcapone N-Acetyl Amino Metabolite [extracellular space] <=> Tolcapone N-Acetyl Amino Metabolite [periplasm]. Tolcapone N-Acetyl Amino Metabolite diffusion extracellular to periplasm, no gene assigned.
- Tolcapone Amine Glucuronide [extracellular space] <=> Tolcapone Amine Glucuronide [periplasm]. Tolcapone Amine Glucuronide diffusion extracellular to periplasm, no gene assigned.
- H+ [periplasm] + Tolcapone Amine Glucuronide [periplasm] => H+ [cytosol] + Tolcapone Amine Glucuronide [cytosol]. Glucuronate transport in via proton symport Tolcapone Amine Glucuronide, periplasmatic, no gene assigned.
- Tolcapone Amine Derivative [cytosol] => Tolcapone Amine Derivative [periplasm]. beta-glucuronidase reaction product export Tolcapone Amine Derivative, periplasmatic, no gene assigned.
- Tolcapone Amine Derivative [extracellular space] <=> Tolcapone Amine Derivative [periplasm]. Tolcapone Amine Derivative diffusion extracellular to periplasm, no gene assigned.
- Tolcapone 3-Beta-D-Glucuronide [extracellular space] <=> Tolcapone 3-Beta-D-Glucuronide [periplasm]. Tolcapone 3-Beta-D-Glucuronide diffusion extracellular to periplasm, no gene assigned.
- H+ [periplasm] + Tolcapone 3-Beta-D-Glucuronide [periplasm] => H+ [cytosol] + Tolcapone 3-Beta-D-Glucuronide [cytosol]. Glucuronate transport in via proton symport Tolcapone 3-Beta-D-Glucuronide, periplasmatic, no gene assigned.
- Tolcapone [cytosol] => Tolcapone [periplasm]. beta-glucuronidase reaction product export Tolcapone?Ñ?è, periplasmatic, no gene assigned.
- Tolcapone [extracellular space] <=> Tolcapone [periplasm]. Tolcapone?Ñ?è diffusion extracellular to periplasm, no gene assigned.
- Tempol Hydroxylamine [cytosol] => Tempol Hydroxylamine [periplasm]. beta-glucuronidase reaction product export Tempol Hydroxylamine, periplasmatic, no gene assigned.
- Tempol Hydroxylamine [extracellular space] <=> Tempol Hydroxylamine [periplasm]. Tempol Hydroxylamine diffusion extracellular to periplasm, no gene assigned.
- Tempol 1-O-Glucuronide And 4-O-Glucoside [extracellular space] <=> Tempol 1-O-Glucuronide And 4-O-Glucoside [periplasm]. Tempol 1-O-Glucuronide And 4-O-Glucoside diffusion extracellular to periplasm, no gene assigned.
- H+ [periplasm] + Tempol 1-O-Glucuronide And 4-O-Glucoside [periplasm] => H+ [cytosol] + Tempol 1-O-Glucuronide And 4-O-Glucoside [cytosol]. Glucuronate transport in via proton symport Tempol 1-O-Glucuronide And 4-O-Glucoside, periplasmatic, no gene assigned.
- Tempol 4-O-Glucuronide [extracellular space] <=> Tempol 4-O-Glucuronide [periplasm]. Tempol 4-O-Glucuronide diffusion extracellular to periplasm, no gene assigned.
- H+ [periplasm] + Tempol 4-O-Glucuronide [periplasm] => H+ [cytosol] + Tempol 4-O-Glucuronide [cytosol]. Glucuronate transport in via proton symport Tempol 4-O-Glucuronide, periplasmatic, no gene assigned.
- Tempol 4-O-Glucoside [cytosol] => Tempol 4-O-Glucoside [periplasm]. beta-glucuronidase reaction product export Tempol 4-O-Glucoside, periplasmatic, no gene assigned.
- Tempol 4-O-Glucoside [extracellular space] <=> Tempol 4-O-Glucoside [periplasm]. Tempol 4-O-Glucoside diffusion extracellular to periplasm, no gene assigned.
- Trehalose [extracellular space] <=> Trehalose [periplasm]. Trehalose diffusion extracellular to periplasm, no gene assigned.
- Phosphoenolpyruvate [cytosol] + Trehalose [periplasm] => Pyruvate [cytosol] + alpha,alpha-Trehalose 6-phosphate [cytosol]. trehalose transport via PEP:Pyr PTS, periplasmatic (EC 2.7.1.69), no gene assigned.
- L-tryptophan [extracellular space] <=> L-tryptophan [periplasm]. L-tryptophan diffusion extracellular to periplasm, no gene assigned.
- H+ [periplasm] + L-tryptophan [periplasm] <=> H+ [cytosol] + L-tryptophan [cytosol]. L-tryptophan reversible transport via proton symport, periplasmatic, no gene assigned.
- thiomethyl-sulphoxide-acetaminophen-glucuronide [extracellular space] <=> thiomethyl-sulphoxide-acetaminophen-glucuronide [periplasm]. thiomethyl-sulphoxide-acetaminophen-glucuronide diffusion extracellular to periplasm, no gene assigned.
- H+ [periplasm] + thiomethyl-sulphoxide-acetaminophen-glucuronide [periplasm] => H+ [cytosol] + thiomethyl-sulphoxide-acetaminophen-glucuronide [cytosol]. Glucuronate transport in via proton symport thiomethyl-sulphoxide-acetaminophen-glucuronide, periplasmatic, no gene assigned.
- thiosulfate(2-) [extracellular space] <=> thiosulfate(2-) [periplasm]. thiosulfate(2-) diffusion extracellular to periplasm, no gene assigned.
- ATP [cytosol] + H2O [cytosol] + thiosulfate(2-) [periplasm] => ADP [cytosol] + H+ [cytosol] + phosphate [cytosol] + thiosulfate(2-) [cytosol]. thiosulfate transport via ABC system, periplasmatic (EC 3.6.3.25), no gene assigned.
- tetradecanoate (n-C14:0) [extracellular space] <=> tetradecanoate (n-C14:0) [periplasm]. tetradecanoate (n-C14:0) diffusion extracellular to periplasm, no gene assigned.
- H+ [periplasm] + tetradecanoate (n-C14:0) [periplasm] => H+ [cytosol] + tetradecanoate (n-C14:0) [cytosol]. Tetradecanoate transport via proton symport, periplasmatic, no gene assigned.
- L-tyrosine [extracellular space] <=> L-tyrosine [periplasm]. L-tyrosine diffusion extracellular to periplasm, no gene assigned.
- H+ [periplasm] + L-tyrosine [periplasm] <=> H+ [cytosol] + L-tyrosine [cytosol]. L-tyrosine reversible transport via proton symport, periplasmatic, no gene assigned.
- uracil [extracellular space] <=> uracil [periplasm]. uracil diffusion extracellular to periplasm, no gene assigned.
- H+ [periplasm] + uracil [periplasm] => H+ [cytosol] + uracil [cytosol]. uracil transport in via proton symport, periplasmatic, no gene assigned.
- Uridine [extracellular space] <=> Uridine [periplasm]. Uridine diffusion extracellular to periplasm, no gene assigned.
- H+ [periplasm] + Uridine [periplasm] <=> H+ [cytosol] + Uridine [cytosol]. Uridine Transport in via Proton Symport Reversible, periplasmatic, no gene assigned.
- L-valine [extracellular space] <=> L-valine [periplasm]. L-valine diffusion extracellular to periplasm, no gene assigned.
- ATP [cytosol] + H2O [cytosol] + L-valine [periplasm] => ADP [cytosol] + H+ [cytosol] + phosphate [cytosol] + L-valine [cytosol]. L-valine transport via ABC system, periplasmatic, no gene assigned.
- H+ [periplasm] + L-valine [periplasm] <=> H+ [cytosol] + L-valine [cytosol]. L-valine reversible transport via proton symport, periplasmatic, no gene assigned.
- Xanthine [extracellular space] <=> Xanthine [periplasm]. Xanthine diffusion extracellular to periplasm, no gene assigned.
- H+ [periplasm] + Xanthine [periplasm] => H+ [cytosol] + Xanthine [cytosol]. xanthine transport in via proton symport, periplasmatic, no gene assigned.
- xanthosine [extracellular space] <=> xanthosine [periplasm]. xanthosine diffusion extracellular to periplasm, no gene assigned.
- H+ [periplasm] + xanthosine [periplasm] <=> H+ [cytosol] + xanthosine [cytosol]. Xanthosine transport via proton symport (periplasm), periplasmatic, no gene assigned.
- aldehydo-D-xylose [extracellular space] <=> aldehydo-D-xylose [periplasm]. aldehydo-D-xylose diffusion extracellular to periplasm, no gene assigned.
- ATP [cytosol] + H2O [cytosol] + aldehydo-D-xylose [periplasm] => ADP [cytosol] + H+ [cytosol] + phosphate [cytosol] + aldehydo-D-xylose [cytosol]. D-xylose transport via ABC system, periplasmatic, no gene assigned.
- aldehydo-D-xylose [periplasm] <=> aldehydo-D-xylose [cytosol]. D-Xylose Reversible Transport, periplasmatic, no gene assigned.
- Zinc [extracellular space] <=> Zinc [periplasm]. Zinc diffusion extracellular to periplasm, no gene assigned.
- ATP [cytosol] + H2O [cytosol] + Zinc [periplasm] => ADP [cytosol] + H+ [cytosol] + phosphate [cytosol] + Zinc [cytosol]. zinc transport via ABC system, periplasmatic (EC 3.6.3.5), no gene assigned.